Triacylglycerol Metabolism TG(10:0/14:1(9Z)/22:1(13Z)) (SMP0006871, PW007729)

Organism: Saccharomyces cerevisiae
Category: Metabolite Pathway / Metabolic

Summary
A triglyceride (TG, triacylglycerol, TAG, or triacylglyceride) is an ester derived from glycerol and three fatty acids. The biosynthesis of triacylglycerol is localized to the endoplasmic reticulum membrane and starts with glycerol 3-phosphate reacting with acyl-CoA through a glycerol-3-phosphate O-acyltransferase resulting in the release of lysophosphatidic acid (LPA). This, in turn, reacts with an acyl-CoA through a lipase complex resulting in the release of CoA and phosphatidic acid. Phosphatidic acid reacts with water through a phosphatidic acid phosphohydrolase 1 resulting in the release of a phosphate and a diacylglycerol. This reaction can be reversed through a CTP-dependent diacylglycerol kinase. The diacylglycerol reacts in the endoplasmic reticulum with an acyl-CoA through a diacylglycerol O-acyltransferase resulting in the release of coenzyme A and a triacylglycerol. Triacylglycerol metabolism begins with a reaction with water through lipase resulting in the release of a fatty acid, hydrogen ion, and a diacylglycerol. Diacylglycerol then reacts with a lipase 3 resulting in the release of a fatty acid and a monoacylglycerol. Monoacylglycerol reacts with monoglyceride lipase resulting in the release of a fatty acid in glycerol.

Proteins
Lipase 3 (TGL3, P40308); Lipase 2 (TGL2, P54857); Lipase 5 (TGL5, Q12043); Lipase 4 (TGL4, P36165); Diacylglycerol O-acyltransferase 1 (DGA1, Q08650); Sterol esterase TGL1 (TGL1, P34163); Monoglyceride lipase (YJU3, P28321); Glycerol-3-phosphate O-acyltransferase 2 (GPT2, P36148); Glycerol-3-phosphate O-acyltransferase 1 (SCT1, P32784); acyl-CoA:lyso-phospholipid acyltransferase (ALE1, Q08548); Probable 1-acyl-sn-glycerol-3-phosphate acyltransferase (SLC1, P33333); Lysophosphatidic acid:oleoyl-CoA acyltransferase 1 (LOA1, Q06508); glycerol-3-phosphate O-acyltransferase / dihydroxyacetone phosphate acyltransferase (GPT2, P36148); CTP-dependent diacylglycerol kinase 1 (DGK1, Q12382); Phosphatidic acid phosphohydrolase 1 (PAH1, P32567)

Metabolites
CDP; Coenzyme A; Cytidine triphosphate; DG(10:0/14:1(9Z)/0:0); Fatty Acid; Glycerol; Glycerol 3-phosphate; Hydrogen Ion; LPA(10:0/0:0); MG(22:1(13Z)/0:0/0:0); PA(10:0/14:1(9Z)); Palmitic acid; Phosphate; TG(10:0/14:1(9Z)/22:1(13Z)); Water; long-chain fatty acyl-CoA

Reactions and transport
1. long-chain fatty acyl-CoA + Glycerol 3-phosphate => Coenzyme A + LPA(10:0/0:0); catalysed by Glycerol-3-phosphate O-acyltransferase (GPT2, SCT1); EC 2.3.1.15,2.3.1.42
2. LPA(10:0/0:0) + long-chain fatty acyl-CoA => Coenzyme A + PA(10:0/14:1(9Z)); catalysed by oleoyl-CoA: lysophosphatidate acyltransferase (LOA1, ALE1, TGL4, SLC1, TGL5); EC 2.3.1.23,2.3.1.51
3. Water + PA(10:0/14:1(9Z)) => Phosphate + DG(10:0/14:1(9Z)/0:0); catalysed by Phosphatidic acid phosphohydrolase 1 (PAH1); EC 3.1.3.4
4. Cytidine triphosphate + DG(10:0/14:1(9Z)/0:0) => CDP + PA(10:0/14:1(9Z)) + Hydrogen Ion; catalysed by CTP-dependent diacylglycerol kinase 1 (DGK1); EC 2.7.1.174
5. Water + DG(10:0/14:1(9Z)/0:0) => Palmitic acid + Hydrogen Ion + MG(22:1(13Z)/0:0/0:0); catalysed by Lipase 3 (TGL3); EC 3.1.1.3
6. MG(22:1(13Z)/0:0/0:0) + DG(10:0/14:1(9Z)/0:0) => TG(10:0/14:1(9Z)/22:1(13Z))
7. Water + TG(10:0/14:1(9Z)/22:1(13Z)) => Hydrogen Ion + Fatty Acid + DG(10:0/14:1(9Z)/0:0); catalysed by triacylglycerol lipase complex (TGL3, TGL4, TGL5, TGL1, TGL2); EC 3.1.1.13
8. long-chain fatty acyl-CoA + DG(10:0/14:1(9Z)/0:0) => Coenzyme A + TG(10:0/14:1(9Z)/22:1(13Z)); catalysed by Diacylglycerol O-acyltransferase 1 (DGA1); EC 2.3.1.20,2.3.1.22
9. Water + MG(22:1(13Z)/0:0/0:0) => Glycerol + Palmitic acid + Hydrogen Ion; catalysed by Monoglyceride lipase (YJU3); EC 3.1.1.23
10. long-chain fatty acyl-CoA + Glycerol 3-phosphate => Coenzyme A + LPA(10:0/0:0); catalysed by glycerol-3-phosphate O-acyltransferase / dihydroxyacetone phosphate acyltransferase (GPT2); EC 2.3.1.15,2.3.1.42

References
PMID 10515935, PMID 16916618, PMID 16267052, PMID 22345606, PMID 11544256, PMID 8196765, PMID 24374639, PMID 7608137, PMID 1332308, PMID 9169874, PMID 8972579, PMID 8203164, PMID 8408076, PMID 9169867